Path2Models BMID000000141688: Cutin, suberine and wax biosynthesis
Organism: Mus musculus
1 reaction and 2 genes.
The model assigns no subsystems; reactions are grouped by the KEGG pathway of their KEGG reaction, so a group may be only a fragment of its pathway. Arrows are two-way because the pipeline did not curate directions.

- CoA + a long-chain ester <=> acyl-CoA + fatty alcohol in the intracellular. Acyl-CoA:long-chain-alcohol O-acyltransferase (EC 2.3.1.75), encoded by MetaCyc_MGI_3588200_MONOMER or MetaCyc_MGI_3045345_MONOMER.

Genes: MetaCyc_MGI_3588200_MONOMER, MetaCyc_MGI_3045345_MONOMER